SRR9206104.asm1 (Gibbons-Lab/2021_microbiome_course_data): Lysine biosynthesis
Organism: an organism or community that the file does not name
6 reactions and 5 genes.
The model file names no subsystems; reactions are grouped by the subsystem or pathway that their identifiers have in BiGG, VMH, KEGG or MetaCyc, so a group may be only a fragment of its pathway.

reaction | equation | compartment | EC | gene rule | PMID
Dihydrodipicolinate reductase (NADH) reversible | 2,3-Dihydrodipicolinate + H+ + NADH → NAD+ + 2,3,4,5-Tetrahydrodipicolinate | cytosol | 1.3.1.26 | k141_852_175 | -
L-2,3,4,5-tetrahydrodipicolinate N2-acetyltransferase | Acetyl-CoA + H2O + 2,3,4,5-Tetrahydrodipicolinate ⇌ CoA + N-Acetyl-L-2-amino-6-oxopimelate | cytosol | 2.3.1.-, 2.3.1.89 | k141_579_138 or k141_692_209 | -
E N-acetyl-L,L-diaminopimelate aminotransferase | L-Glutamate + N-Acetyl-L-2-amino-6-oxopimelate ⇌ 2-Oxoglutarate + N6-Acetyl-LL-2,6-diaminoheptanedioate | cytosol | 2.6.1.- | k141_603_52 | -
AACT | Acetyl-CoA + 2-Oxoglutarate + H2O + 2 H+ ⇌ CoA + 2 Hydroxybutane 1 2 4 tricarboxylate C7H7O7 | cytosol | - | k141_398_97 | -
HCITI | 2 Hydroxybutane 1 2 4 tricarboxylate C7H7O7 ⇌ Homoisocitrate C7H7O7 | cytosol | - | - | -
HICITD | Homoisocitrate C7H7O7 + NAD+ ⇌ 2 Oxoadipate + CO2 + 3 H+ + NADH | cytosol | - | k141_398_97 | -

Genes: k141_398_97, k141_603_52, k141_852_175, k141_579_138, k141_692_209